# Chlorocyclohexane and chlorobenzene degradation - Brucella melitensis M5-90
KEGG pathway bmg00361
Organism: Brucella melitensis M5-90 (Prokaryotes > Bacteria > Alphaproteobacteria > Brucella)
Derived from the reference map by orthology, which does not show that the pathway is active here.
Class: Metabolism > Xenobiotics biodegradation and metabolism

[Reactions]
  Chloroacetic acid => Glycolate. Chloroacetic acid + H2O <=> Glycolate + Hydrochloric acid (R05287, EC 3.8.1.2). Catalysed by 2-haloacid dehalogenase: BM590_A0580.
  4-Chlorocatechol => 5-Chloro-2-hydroxymuconic semialdehyde. 4-Chlorocatechol + Oxygen <=> 5-Chloro-2-hydroxymuconic semialdehyde (R05406, EC 1.13.11.2). Catalysed by catechol 2,3-dioxygenase: BM590_A0854.
